1496.5622.PATRIC.KEGGprot.bhi (csbl/cdifficile_diet_interactions): Monoterpenoid biosynthesis
Organism: an organism or community that the file does not name
4 reactions and 1 gene.
The model file names no subsystems; reactions are grouped by the subsystem or pathway that their identifiers have in BiGG, VMH, KEGG or MetaCyc, so a group may be only a fragment of its pathway.

1. (-)-Limonene,NADPH:oxygen oxidoreductase (6-hydroxylating) (rxn01786_c), EC 1.14.13.48
   Limonene + NADPH + O2 + H+ => (-)-trans-Carveol + H2O + NADP  (cytosol)
   Genes: ag:AAC25032

2. Carveol Dehydrogenase (rxn19263_c), EC 1.1.1.243
   NADP + (-)-trans-Carveol <=> Carvol + NADPH + H+  (cytosol)
   Genes: ag:AAC25032

3. (-)-Limonene,NADPH:oxygen oxidoreductase (7-hydroxylating) (rxn01788_c), EC 1.14.13.49
   NADPH + O2 + H+ + Limonene => Perillyl alcohol + H2O + NADP  (cytosol)
   Genes: ag:AAC25032

4. Geranyl-Diphosphate Diphosphate-Lyase [Cyclizing, (-)-Endo-Fenchol-Forming] (rxn01467_c), EC 4.2.3.10
   H2O + Geranyldiphosphate <=> Fenchyl alcohol + PPi + H+  (cytosol)